Metabolic pathways - Yersinia enterocolitica WA (part 6 of 9)
KEGG pathway yew01100
Organism: Yersinia enterocolitica WA (Prokaryotes > Bacteria > Enterobacteria > Yersinia)
Genes are placed on KEGG's reference pathway by orthology. The organism may not use every step.

CDP-Tyv biosynthesis, Glc-1P => CDP-Par => CDP-Tyv (module M01029, partly present):
Step 2: CDP-glucose <=> CDP-4-dehydro-6-deoxy-D-glucose. CDP-glucose <=> CDP-4-dehydro-6-deoxy-D-glucose + H2O (R02426, EC 4.2.1.45). Catalysed by CDP-glucose 4,6-dehydratase: rfbG (CH47_2461).
Step 3: CDP-4-dehydro-6-deoxy-D-glucose <=> CDP-4-dehydro-3,6-dideoxy-D-glucose. Reaction R03391 or R03392. No gene is listed for this step.
Step 4: CDP-4-dehydro-3,6-dideoxy-D-glucose <=> CDP-3,6-dideoxy-D-glucose. CDP-3,6-dideoxy-D-glucose + NADP+ <=> CDP-4-dehydro-3,6-dideoxy-D-glucose + NADPH + H+ (R04265, EC 1.1.1.342). Catalysed by CDP-paratose synthetase: CH47_2459.
Step 5: CDP-3,6-dideoxy-D-glucose <=> CDP-3,6-dideoxy-D-mannose. Reaction R04266. No gene is listed for this step.

C10-C20 isoprenoid biosynthesis, bacteria (module M00364, partly present):
Step 1: Dimethylallyl diphosphate + Isopentenyl diphosphate <=> Geranyl diphosphate. Dimethylallyl diphosphate + Isopentenyl diphosphate <=> Diphosphate + Geranyl diphosphate (R01658, EC 2.5.1.1). Catalysed by farnesyl diphosphate synthase: ispA (CH47_2527).
Step 2: Geranyl diphosphate + Isopentenyl diphosphate <=> trans,trans-Farnesyl diphosphate. Geranyl diphosphate + Isopentenyl diphosphate <=> Diphosphate + trans,trans-Farnesyl diphosphate (R02003, EC 2.5.1.10). Catalysed by farnesyl diphosphate synthase: ispA.
Step 3: trans,trans-Farnesyl diphosphate + Isopentenyl diphosphate <=> Geranylgeranyl diphosphate. Reaction R02061. No gene is listed for this step.

Acylglycerol degradation (module M00098, partly present):
Step 1: Triacylglycerol <=> 1,2-Diacyl-sn-glycerol. Triacylglycerol + H2O <=> 1,2-Diacyl-sn-glycerol + Fatty acid (R02250, EC 3.1.1.3). Catalysed by triacylglycerol lipase: CH47_1276.
Step 2: 1,2-Diacyl-sn-glycerol <=> 1-Acylglycerol. 1,2-Diacyl-sn-glycerol + H2O <=> 1-Acylglycerol + Fatty acid (R02687, EC 3.1.1.3). Catalysed by triacylglycerol lipase: CH47_1276.
Step 3: 1-Acylglycerol <=> Glycerol. Reaction R01351. No gene is listed for this step.

Guanine ribonucleotide degradation, GMP => Urate (module M00959, partly present):
Step 1: GMP <=> Guanosine. GMP + H2O <=> Guanosine + Orthophosphate (R01227, EC 3.1.3.5, 3.1.3.-). Catalysed by 5'-nucleotidase: CH47_2344; 5'/3'-nucleotidase: surE; 5'-nucleotidase / UDP-sugar diphosphatase: ushA; GMP/IMP 5'-nucleotidase: CH47_3748.
Step 2: Guanosine <=> Guanine. Guanosine + Orthophosphate <=> Guanine + alpha-D-Ribose 1-phosphate (R02147, EC 2.4.2.1). Catalysed by purine-nucleoside phosphorylase: deoD; purine-nucleoside/S-methyl-5'-thioadenosine phosphorylase / adenosine deaminase: CH47_2629; purine/pyrimidine-nucleoside phosphorylase: CH47_2555.
Step 3: Guanine <=> Xanthine. Reaction R01676. No gene is listed for this step.
Step 4: Xanthine <=> Urate. Reaction R02103 or R02107. No gene is listed for this step.

GDP-DDmanHep biosynthesis, sedoheptulose-7P => GDP-DDmanHep (module M01028, partly present):
Step 1: Sedoheptulose 7-phosphate <=> D-glycero-alpha-D-manno-Heptose 7-phosphate (R09769, EC 5.3.1.28). Catalysed by D-sedoheptulose 7-phosphate isomerase: gmhA.
Step 2: D-glycero-alpha-D-manno-Heptose 7-phosphate <=> D-glycero-alpha-D-manno-Heptose 1,7-bisphosphate. Reaction R09770. No gene is listed for this step.
Step 3: D-glycero-alpha-D-manno-Heptose 1,7-bisphosphate <=> D-glycero-alpha-D-manno-Heptose 1-phosphate. D-glycero-alpha-D-manno-Heptose 1,7-bisphosphate + H2O <=> D-glycero-alpha-D-manno-Heptose 1-phosphate + Orthophosphate (R09771, EC 3.1.3.83). Catalysed by D-glycero-D-manno-heptose 1,7-bisphosphate phosphatase: gmhB.
Step 4: D-glycero-alpha-D-manno-Heptose 1-phosphate <=> GDP-D-glycero-alpha-D-manno-heptose. Reaction R09772. No gene is listed for this step.

Further reactions:
3-Hydroxypropionyl-CoA <=> Propenoyl-CoA. 3-Hydroxypropionyl-CoA <=> Propenoyl-CoA + H2O (R03045, EC 4.2.1.17). Catalysed by 3-hydroxyacyl-CoA dehydrogenase / enoyl-CoA hydratase / 3-hydroxybutyryl-CoA epimerase: fadJ; 3-hydroxyacyl-CoA dehydrogenase / enoyl-CoA hydratase / 3-hydroxybutyryl-CoA epimerase / enoyl-CoA isomerase: fadB.
Propenoyl-CoA <=> Propanoyl-CoA. Propanoyl-CoA + NADP+ <=> Propenoyl-CoA + NADPH + H+ (R00919, EC 1.3.1.-). Catalysed by acrylyl-CoA reductase (NADPH): CH47_3985.
(R)-Methylmalonyl-CoA <=> Succinyl-CoA (R00833, EC 5.4.99.2). Catalysed by methylmalonyl-CoA mutase: CH47_1330.
2-Hydroxymuconate <=> gamma-Oxalocrotonate (R03966, EC 5.3.2.6). Catalysed by 4-oxalocrotonate tautomerase: dmpI (CH47_3669).
Acetaldehyde <=> Acetyl-CoA. Acetaldehyde + CoA + NAD+ <=> Acetyl-CoA + NADH + H+ (R00228, EC 1.2.1.10). Catalysed by acetaldehyde dehydrogenase / alcohol dehydrogenase: adhE (CH47_1667).
2-Hydroxy-5-methyl-cis,cis-muconate <=> 2-Oxo-5-methyl-cis-muconate (R05389, EC 5.3.2.6). Catalysed by 4-oxalocrotonate tautomerase: dmpI.
Propanal <=> Propanoyl-CoA. Propanal + NAD+ + CoA <=> Propanoyl-CoA + NADH + H+ (R09097, EC 1.2.1.87). Catalysed by propionaldehyde dehydrogenase: CH47_2090.
3-Oxo-OPC8-CoA <=> OPC6-CoA. OPC6-CoA + Acetyl-CoA <=> CoA + 3-Oxo-OPC8-CoA (R07891, EC 2.3.1.16). Catalysed by acetyl-CoA acyltransferase: fadA, fadI.
3-Oxo-OPC6-CoA <=> OPC4-CoA. OPC4-CoA + Acetyl-CoA <=> CoA + 3-Oxo-OPC6-CoA (R07895, EC 2.3.1.16). Catalysed by acetyl-CoA acyltransferase: fadA, fadI.
3-Oxo-OPC4-CoA <=> (+)-7-Isojasmonic acid CoA. (+)-7-Isojasmonic acid CoA + Acetyl-CoA <=> CoA + 3-Oxo-OPC4-CoA (R07899, EC 2.3.1.16). Catalysed by acetyl-CoA acyltransferase: fadA, fadI.
L-Phenylalanine <=> trans-Cinnamate. L-Phenylalanine <=> trans-Cinnamate + Ammonia (R00697, EC 4.3.1.24). Catalysed by phenylalanine ammonia-lyase: CH47_2390.
trans-Anhydromevalonate 5-phosphate <=> Isopentenyl phosphate. trans-Anhydromevalonate 5-phosphate <=> Isopentenyl phosphate + CO2 (R12895, EC 4.1.1.126). Catalysed by flavin prenyltransferase: CH47_734.
5-Oxopentanoate <=> Glutarate. 5-Oxopentanoate + NAD+ + H2O <=> Glutarate + NADH + H+ (R02401, EC 1.2.1.20). Catalysed by succinate-semialdehyde dehydrogenase / glutarate-semialdehyde dehydrogenase: CH47_4000.
L-Lysine <=> D-Lysine (R00460, EC 5.1.1.10). Catalysed by amino-acid racemase: CH47_707.
2-Oxoadipate <=> (R)-2-Hydroxyglutarate. 2-Oxoadipate + Oxygen <=> (R)-2-Hydroxyglutarate + CO2 (R13011, EC 1.13.11.93). Catalysed by 2-oxoadipate dioxygenase/decarboxylase: CH47_994.
(R)-2-Hydroxyglutarate <=> 2-Oxoglutarate (R13036, EC 1.1.-.-). Catalysed by (R)-2-hydroxyglutarate dehydrogenase: CH47_1610.
Hydroxypyruvate <=> D-Glycerate. D-Glycerate + NAD+ <=> Hydroxypyruvate + NADH + H+ (R01388, EC 1.1.1.81). Catalysed by glyoxylate/hydroxypyruvate/2-ketogluconate reductase: ghrB (CH47_3569); glyoxylate/hydroxypyruvate reductase: ghrA (CH47_1772).
D-Glycerate <=> 2-Phospho-D-glycerate. D-Glycerate + ATP <=> 2-Phospho-D-glycerate + ADP (R08572, EC 2.7.1.165). Catalysed by glycerate 2-kinase: garK (CH47_3127).
2-Phosphoglycolate <=> Glycolate. 2-Phosphoglycolate + H2O <=> Glycolate + Orthophosphate (R01334, EC 3.1.3.18). Catalysed by phosphoglycolate phosphatase: gph (CH47_3762).
Hydroxypyruvate <=> D-Glycerate. D-Glycerate + NADP+ <=> Hydroxypyruvate + NADPH + H+ (R01392, EC 1.1.1.79, 1.1.1.81). Catalysed by glyoxylate/hydroxypyruvate/2-ketogluconate reductase: ghrB; glyoxylate/hydroxypyruvate reductase: ghrA.
Uridine <=> alpha-D-Ribose 1-phosphate. Uridine + Orthophosphate <=> Uracil + alpha-D-Ribose 1-phosphate (R01876, EC 2.4.2.2, 2.4.2.3). Catalysed by uridine phosphorylase: udp (CH47_3234); purine/pyrimidine-nucleoside phosphorylase: CH47_2555.
D-Xylulose <=> D-Xylulose 5-phosphate. ATP + D-Xylulose <=> ADP + D-Xylulose 5-phosphate (R01639, EC 2.7.1.17). Catalysed by xylulokinase: xylB (CH47_3607).
5-Carboxy-2-pentenoyl-CoA <=> (3S)-3-Hydroxyadipyl-CoA. 5-Carboxy-2-pentenoyl-CoA + H2O <=> (3S)-3-Hydroxyadipyl-CoA (R06942, EC 4.2.1.17). Catalysed by 3-hydroxyacyl-CoA dehydrogenase / enoyl-CoA hydratase / 3-hydroxybutyryl-CoA epimerase: fadJ; 3-hydroxyacyl-CoA dehydrogenase / enoyl-CoA hydratase / 3-hydroxybutyryl-CoA epimerase / enoyl-CoA isomerase: fadB.
(3S)-3-Hydroxyadipyl-CoA <=> 3-Oxoadipyl-CoA. (3S)-3-Hydroxyadipyl-CoA + NAD+ <=> 3-Oxoadipyl-CoA + NADH + H+ (R06941, EC 1.1.1.35). Catalysed by 3-hydroxyacyl-CoA dehydrogenase / enoyl-CoA hydratase / 3-hydroxybutyryl-CoA epimerase: fadJ; 3-hydroxyacyl-CoA dehydrogenase / enoyl-CoA hydratase / 3-hydroxybutyryl-CoA epimerase / enoyl-CoA isomerase: fadB.
3-Oxoadipyl-CoA <=> Succinyl-CoA. Succinyl-CoA + Acetyl-CoA <=> CoA + 3-Oxoadipyl-CoA (R00829, EC 2.3.1.16). Catalysed by acetyl-CoA acyltransferase: fadA, fadI.
3,4-Dihydroxy-L-phenylalanine <=> 4,5-seco-Dopa. 3,4-Dihydroxy-L-phenylalanine + Oxygen <=> 4,5-seco-Dopa (R08836, EC 1.13.11.-). Catalysed by 4,5-DOPA dioxygenase extradiol: CH47_4131.
Coproporphyrin III <=> Fe-coproporphyrin III. Fe-coproporphyrin III + 2 H+ <=> Coproporphyrin III + Fe2+ (R11329, EC 4.99.1.9). Catalysed by protoporphyrin/coproporphyrin ferrochelatase: hemH.
L-Leucine <=> 4-Methyl-2-oxopentanoate. L-Leucine + 2-Oxoglutarate <=> 4-Methyl-2-oxopentanoate + L-Glutamate (R01090, EC 2.6.1.42). Catalysed by branched-chain amino acid aminotransferase: ilvE.
Oxaloacetate <=> L-Aspartate. L-Aspartate + 2-Oxoglutarate <=> Oxaloacetate + L-Glutamate (R00355, EC 2.6.1.1). Catalysed by aspartate aminotransferase: aspC.
Pyruvate <=> L-Alanine. L-Alanine + 2-Oxoglutarate <=> Pyruvate + L-Glutamate (R00258, EC 2.6.1.2). Catalysed by alanine-synthesizing transaminase: CH47_760.
N-Acetyl-L-citrulline <=> L-Citrulline. N-Acetyl-L-citrulline + H2O <=> Acetate + L-Citrulline (R09107, EC 3.5.1.16). Catalysed by acetylornithine deacetylase: argE.
Anthraniloyl-CoA <=> 2-Methylquinolin-4-ol. Anthraniloyl-CoA + 2 Malonyl-CoA <=> 2-Methylquinolin-4-ol + 3 CO2 + 3 CoA (R12049, EC 2.3.1.-). Catalysed by acyl carrier protein: acpP (CH47_1085), CH47_2691, CH47_302, CH47_303, CH47_84.
Indoleglycerol phosphate <=> Indole. Indoleglycerol phosphate <=> Indole + D-Glyceraldehyde 3-phosphate (R02340, EC 4.2.1.20). Catalysed by tryptophan synthase alpha chain: trpA; tryptophan synthase beta chain: trpB.
Acetate <=> Acetyl-CoA. ATP + Acetate + CoA <=> AMP + Diphosphate + Acetyl-CoA (R00235, EC 6.2.1.1). Catalysed by acetyl-CoA synthetase: acs (CH47_3164).
CO2 <=> Formate. CO2 + Hydrogen <=> Formate (R12754, EC 1.17.98.5). Catalysed by formate dehydrogenase (hydrogenase) / hydrogen-dependent carbon dioxide reductase: CH47_2161.
5,10-Methylenetetrahydrofolate <=> 5-Methyltetrahydrofolate. 5-Methyltetrahydrofolate + NAD+ <=> 5,10-Methylenetetrahydrofolate + NADH + H+ (R07168, EC 1.5.1.54). Catalysed by methylenetetrahydrofolate reductase (NADH): metF (CH47_3383).
L-Lysine <=> Cadaverine. L-Lysine <=> Cadaverine + CO2 (R00462, EC 4.1.1.18). Catalysed by lysine decarboxylase: ldcC (CH47_276).
Thiamin monophosphate <=> Thiamine. Thiamin monophosphate + H2O <=> Thiamine + Orthophosphate (R02135, EC 3.1.3.1, 3.1.3.100). Catalysed by alkaline phosphatase: phoA; ribosome biogenesis GTPase / thiamine phosphate phosphatase: rsgA (CH47_3106).
3-Ureidopropionate <=> beta-Alanine. 3-Ureidopropionate + H2O <=> beta-Alanine + CO2 + Ammonia (R00905, EC 3.5.1.6). Catalysed by beta-ureidopropionase / N-carbamoyl-L-amino-acid hydrolase: CH47_2682.
(R)-3-Ureidoisobutyrate <=> (R)-3-Amino-2-methylpropanoate. (R)-3-Ureidoisobutyrate + H2O <=> (R)-3-Amino-2-methylpropanoate + CO2 + Ammonia (R04666, EC 3.5.1.6). Catalysed by beta-ureidopropionase / N-carbamoyl-L-amino-acid hydrolase: CH47_2682.
L-Threonine <=> 2-Oxobutanoate. L-Threonine <=> 2-Oxobutanoate + Ammonia (R00996, EC 4.3.1.19). Catalysed by threonine dehydratase: ilvA (CH47_3138), ilvA (CH47_3339), CH47_3556.
(Gal)1 (GlcNAc)2 (S)1 <=> (Gal)1 (GlcNAc)1 (S)1. G13074 + H2O <=> G01391 + N-Acetyl-D-glucosamine (R07809, EC 3.2.1.52). Catalysed by hexosaminidase: chb (CH47_2336).
(Gal)1 (GlcNAc)2 (S)2 <=> (Gal)1 (GlcNAc)1 (S)1. G13073 + H2O <=> G01391 + N-Acetyl-D-glucosamine 6-sulfate (R07810, EC 3.2.1.52). Catalysed by hexosaminidase: chb.
7,8-Dihydroneopterin 3'-triphosphate <=> 6-Pyruvoyltetrahydropterin. 7,8-Dihydroneopterin 3'-triphosphate <=> 6-Pyruvoyltetrahydropterin + Triphosphate (R04286, EC 4.2.3.12). Catalysed by 6-pyruvoyltetrahydropterin/6-carboxytetrahydropterin synthase: queD.
N-Acetyl-D-mannosamine <=> N-Acetyl-D-mannosamine 6-phosphate. ATP + N-Acetyl-D-mannosamine <=> ADP + N-Acetyl-D-mannosamine 6-phosphate (R02705, EC 2.7.1.60). Catalysed by N-acylmannosamine kinase: nanK (CH47_588).
Ammonia <=> L-Glutamine. ATP + L-Glutamate + Ammonia <=> ADP + Orthophosphate + L-Glutamine (R00253, EC 6.3.1.2). Catalysed by glutamine synthetase: glnA (CH47_3480).
(2R)-3-Sulfolactate <=> 3-Sulfopyruvate. (2R)-3-Sulfolactate + NAD+ <=> 3-Sulfopyruvate + NADH + H+ (R07136, EC 1.1.1.37). Catalysed by malate dehydrogenase: mdh.
3-Oxopropanoate <=> Acetyl-CoA. 3-Oxopropanoate + CoA + NAD+ <=> Acetyl-CoA + CO2 + NADH + H+ (R00705, EC 1.2.1.18, 1.2.1.27). Catalysed by malonate-semialdehyde dehydrogenase (acetylating) / methylmalonate-semialdehyde dehydrogenase: mmsA (CH47_3701).
3-Oxopropanoate <=> Acetyl-CoA. 3-Oxopropanoate + CoA + NADP+ <=> Acetyl-CoA + CO2 + NADPH + H+ (R00706, EC 1.2.1.18). Catalysed by malonate-semialdehyde dehydrogenase (acetylating) / methylmalonate-semialdehyde dehydrogenase: mmsA.
O-Phospho-L-homoserine <=> L-Threonine. O-Phospho-L-homoserine + H2O <=> L-Threonine + Orthophosphate (R01466, EC 4.2.3.1). Catalysed by threonine synthase: thrC (CH47_2878).
Reduced FMN <=> FMN. Reduced FMN + NAD+ <=> FMN + NADH + H+ (R05705, EC 1.5.1.41). Catalysed by NAD(P)H-flavin reductase: fre (CH47_3219).
Ascorbate <=> L-Ascorbate 6-phosphate. Protein N(pi)-phospho-L-histidine + Ascorbate <=> Protein histidine + L-Ascorbate 6-phosphate (R07671, EC 2.7.1.194). Catalysed by ascorbate PTS system EIIA or EIIAB component: CH47_749; ascorbate PTS system EIIB component: CH47_748; ascorbate PTS system EIIC component: CH47_747.
L-Ribulose 5-phosphate <=> D-Xylulose 5-phosphate (R05850, EC 5.1.3.4). Catalysed by L-ribulose-5-phosphate 4-epimerase: araD (CH47_1413).
1-Dephospho-KDO2-lipid A <=> 1-PEtN-KDO2-lipid A. Phosphatidylethanolamine + 1-Dephospho-KDO2-lipid A <=> Diacylglycerol + 1-PEtN-KDO2-lipid A (R12202, EC 2.7.8.43). Catalysed by lipid A ethanolaminephosphotransferase: eptA (CH47_1582).
4'-Dephosphorylated 1-PEtN-KDO-lipid A <=> H. pylori KDO-lipid A. 4'-Dephosphorylated 1-PEtN-KDO-lipid A + H2O <=> H. pylori KDO-lipid A + (R)-3-(Tetradecanoyloxy)hexadecanoic acid (R12204, EC 3.1.1.-). Catalysed by lipid A 3-O-deacylase: CH47_2405.
L-Serine <=> Pyruvate. L-Serine <=> Pyruvate + Ammonia (R00220, EC 4.3.1.17, 4.3.1.19). Catalysed by L-serine dehydratase: CH47_1178, CH47_890; threonine dehydratase: ilvA, CH47_3556.
8-Amino-7-(carboxyamino)nonanoate <=> Dethiobiotin. 8-Amino-7-(carboxyamino)nonanoate + ATP <=> Dethiobiotin + ADP + Orthophosphate (R12934, EC 6.3.3.3). Catalysed by dethiobiotin synthetase: bioD.
Decaprenol phosphate + UDP-N-acetyl-D-glucosamine <=> GlcNAc-pyrophosphoryldecaprenol. UDP-N-acetyl-D-glucosamine + Decaprenol phosphate <=> UMP + GlcNAc-pyrophosphoryldecaprenol (R12075, EC 2.7.8.35). Catalysed by UDP-GlcNAc:undecaprenyl-phosphate/decaprenyl-phosphate GlcNAc-1-phosphate transferase: wecA (CH47_3316).
S-Adenosyl-L-methionine <=> S-Adenosyl-L-homocysteine. S-Adenosyl-L-methionine + DNA cytosine <=> S-Adenosyl-L-homocysteine + 5-Methylcytosine in DNA (R04858, EC 2.1.1.37). Catalysed by DNA (cytosine-5)-methyltransferase 1: dcm (CH47_3558).
1D-myo-Inositol 3-phosphate <=> myo-Inositol. 1D-myo-Inositol 3-phosphate + H2O <=> myo-Inositol + Orthophosphate (R01187, EC 3.1.3.25). Catalysed by myo-inositol-1(or 4)-monophosphatase: CH47_1490, suhB (CH47_469).
L-Arginine <=> Agmatine. L-Arginine <=> Agmatine + CO2 (R00566, EC 4.1.1.19). Catalysed by arginine decarboxylase: speA (CH47_133).
6-Phospho-D-gluconate <=> 2-Dehydro-3-deoxy-6-phospho-D-gluconate. 6-Phospho-D-gluconate <=> 2-Dehydro-3-deoxy-6-phospho-D-gluconate + H2O (R02036, EC 4.2.1.12). Catalysed by phosphogluconate dehydratase: edd (CH47_786).
(S)-Malate <=> Pyruvate + CO2. (S)-Malate + NADP+ <=> Pyruvate + CO2 + NADPH + H+ (R00216, EC 1.1.1.40). Catalysed by malate dehydrogenase (oxaloacetate-decarboxylating)(NADP+): maeB (CH47_577).
sn-Glycerol 3-phosphate <=> 1-Acyl-sn-glycerol 3-phosphate. sn-Glycerol 3-phosphate + Acyl-CoA <=> 1-Acyl-sn-glycerol 3-phosphate + CoA (R00851, EC 2.3.1.15). Catalysed by glycerol-3-phosphate O-acyltransferase: plsB (CH47_3877).
1-Acyl-sn-glycerol 3-phosphate <=> Phosphatidate. Phosphatidate + CoA <=> 1-Acyl-sn-glycerol 3-phosphate + Acyl-CoA (R02241, EC 2.3.1.51). Catalysed by 1-acyl-sn-glycerol-3-phosphate acyltransferase: plsC (CH47_4145).
dTDP-4-oxo-6-deoxy-D-glucose <=> dTDP-4-dehydro-beta-L-rhamnose (R06514, EC 5.1.3.13). Catalysed by dTDP-4-dehydrorhamnose 3,5-epimerase: rmlC (CH47_2460).
(S)-1-Pyrroline-5-carboxylate <=> L-Proline. L-Proline + NAD+ <=> (S)-1-Pyrroline-5-carboxylate + NADH + H+ (R01248, EC 1.5.1.2). Catalysed by pyrroline-5-carboxylate reductase: proC.
1,6-Anhydro-N-acetyl-beta-muramate <=> N-Acetylmuramic acid 6-phosphate. ATP + 1,6-Anhydro-N-acetyl-beta-muramate + H2O <=> ADP + N-Acetylmuramic acid 6-phosphate (R12755, EC 2.7.1.170). Catalysed by anhydro-N-acetylmuramic acid kinase: anmK (CH47_1574).
Prephenate <=> L-Arogenate. Oxaloacetate + L-Arogenate <=> L-Aspartate + Prephenate (R01731, EC 2.6.1.57). Catalysed by aromatic-amino-acid transaminase: tyrB.
alpha-D-Glucose 6-phosphate <=> D-Glucose 1-phosphate. D-Glucose 1-phosphate <=> alpha-D-Glucose 6-phosphate (R00959, EC 5.4.2.2). Catalysed by phosphoglucomutase: pgm.
Pectin <=> Pectate. Pectin + n H2O <=> n Methanol + Pectate (R02362, EC 3.1.1.11). Catalysed by pectinesterase: pemA (CH47_2928).
L-Ornithine <=> D-Ornithine (R00672, EC 5.1.1.10). Catalysed by amino-acid racemase: CH47_707.
L-Arogenate <=> L-Phenylalanine. L-Arogenate <=> L-Phenylalanine + H2O + CO2 (R00691, EC 4.2.1.51). Catalysed by chorismate mutase / prephenate dehydratase: pheA.
N-Acetyl-D-glucosamine <=> N-Acetyl-D-glucosamine 6-phosphate. ATP + N-Acetyl-D-glucosamine <=> ADP + N-Acetyl-D-glucosamine 6-phosphate (R01201, EC 2.7.1.59). Catalysed by N-acetylglucosamine kinase: CH47_1110.
L-Ornithine <=> Putrescine. L-Ornithine <=> Putrescine + CO2 (R00670, EC 4.1.1.17). Catalysed by ornithine decarboxylase: speC (CH47_105), CH47_3018, CH47_90.
Hexadecanoic acid <=> Palmitoyl-CoA. ATP + Hexadecanoic acid + CoA <=> AMP + Palmitoyl-CoA + Diphosphate (R01280, EC 6.2.1.3). Catalysed by long-chain-fatty-acid---CoA ligase: fadD (CH47_1728), CH47_2823.
Ubiquinone + NADH + H+ => Ubiquinol + NAD+. Ubiquinone + NADH + H+ + 4 H+ <=> Ubiquinol + NAD+ + 4 H+ (R11945, EC 7.1.1.2). Catalysed by NADH-quinone oxidoreductase subunit A: CH47_762; NADH-quinone oxidoreductase subunit B: nuoB (CH47_763); NADH-quinone oxidoreductase subunit E: nuoE (CH47_765); NADH-quinone oxidoreductase subunit F: nuoF (CH47_766); NADH-quinone oxidoreductase subunit G: nuoG (CH47_767); NADH-quinone oxidoreductase subunit H: nuoH (CH47_768); NADH-quinone oxidoreductase subunit I: CH47_769; NADH-quinone oxidoreductase subunit J: nuoJ (CH47_770); NADH-quinone oxidoreductase subunit K: nuoK (CH47_771); NADH-quinone oxidoreductase subunit L: nuoL (CH47_772); NADH-quinone oxidoreductase subunit M: nuoM (CH47_773); NADH-quinone oxidoreductase subunit N: nuoN (CH47_774); NADH-quinone oxidoreductase subunit C/D: nuoC (CH47_764).
D-Ribose 5-phosphate <=> 5-Phospho-alpha-D-ribose 1-diphosphate. ATP + D-Ribose 5-phosphate <=> AMP + 5-Phospho-alpha-D-ribose 1-diphosphate (R01049, EC 2.7.6.1). Catalysed by ribose-phosphate pyrophosphokinase: prs (CH47_1786).
2-Oxoadipate <=> Glutaryl-CoA. 2-Oxoadipate + CoA + NAD+ <=> Glutaryl-CoA + CO2 + NADH + H+ (R01933, EC 1.2.1.-). Catalysed by dihydrolipoyl dehydrogenase: lpdA, CH47_3366; 2-oxoglutarate dehydrogenase E2 component (dihydrolipoamide succinyltransferase): sucB.
Malonyl-[acyl-carrier protein] + Hexadecanoyl-[acp] <=> 3-Oxostearoyl-[acp]. Hexadecanoyl-[acp] + Malonyl-[acyl-carrier protein] <=> 3-Oxostearoyl-[acp] + Acyl-carrier protein + CO2 (R07762, EC 2.3.1.179, 2.3.1.41). Catalysed by 3-oxoacyl-[acyl-carrier-protein] synthase I: CH47_312, fabB; 3-oxoacyl-[acyl-carrier-protein] synthase II: fabF, CH47_2693, CH47_315.
3-Oxostearoyl-[acp] <=> (3R)-3-Hydroxyoctadecanoyl-[acyl-carrier protein]. 3-Oxostearoyl-[acp] + NADPH + H+ <=> (3R)-3-Hydroxyoctadecanoyl-[acyl-carrier protein] + NADP+ (R07763, EC 1.1.1.100). Catalysed by 3-oxoacyl-[acyl-carrier protein] reductase: fabG, CH47_1504, CH47_2690, CH47_314.
(3R)-3-Hydroxyoctadecanoyl-[acyl-carrier protein] <=> (2E)-Octadecenoyl-[acp]. (3R)-3-Hydroxyoctadecanoyl-[acyl-carrier protein] <=> (2E)-Octadecenoyl-[acp] + H2O (R07764, EC 2.3.1.-, 4.2.1.-). Catalysed by 3-hydroxyacyl-[acyl-carrier-protein] dehydratase: fabZ.
Octanoic acid <=> [Lipoyl-carrier protein E2]-N6-octanoyl-L-lysine. ATP + Octanoic acid + Lipoyl-carrier protein E2 <=> [Lipoyl-carrier protein E2]-N6-octanoyl-L-lysine + AMP + Diphosphate (R12429, EC 6.3.1.20). Catalysed by lipoate---protein ligase: lplA (CH47_1619).
Retinol <=> Retinal. Retinol + NAD+ <=> Retinal + NADH + H+ (R02124, EC 1.1.1.1). Catalysed by S-(hydroxymethyl)glutathione dehydrogenase / alcohol dehydrogenase: CH47_2172.
CoA <=> Acyl-carrier protein. CoA + Apo-[acyl-carrier protein] <=> Adenosine 3',5'-bisphosphate + Acyl-carrier protein (R01625, EC 2.7.8.7). Catalysed by holo-[acyl-carrier protein] synthase: acpS (CH47_436); enterobactin synthetase component D / holo-[acyl-carrier protein] synthase: CH47_1987.
Acyl-carrier protein <=> Pantetheine 4'-phosphate. Acyl-carrier protein + H2O <=> Pantetheine 4'-phosphate + Apo-[acyl-carrier protein] (R01623, EC 3.1.4.14). Catalysed by acyl carrier protein phosphodiesterase: CH47_2541.
Pantetheine 4'-phosphate <=> Dephospho-CoA. Dephospho-CoA + H2O <=> Pantetheine 4'-phosphate + AMP (R03036, EC 3.6.1.9). Catalysed by nucleoside triphosphate diphosphatase: mazG (CH47_2740).
(S)-3-Hydroxybutanoyl-CoA <=> (R)-3-Hydroxybutanoyl-CoA (R03276, EC 5.1.2.3). Catalysed by 3-hydroxyacyl-CoA dehydrogenase / enoyl-CoA hydratase / 3-hydroxybutyryl-CoA epimerase: fadJ; 3-hydroxyacyl-CoA dehydrogenase / enoyl-CoA hydratase / 3-hydroxybutyryl-CoA epimerase / enoyl-CoA isomerase: fadB.
Crotonoyl-CoA <=> Butanoyl-CoA. Butanoyl-CoA + NAD+ <=> Crotonoyl-CoA + NADH + H+ (R01171, EC 1.3.1.44). Catalysed by enoyl-[acyl-carrier protein] reductase / trans-2-enoyl-CoA reductase (NAD+): CH47_3544.
Propanoyl-CoA <=> Propanoyl phosphate. Propanoyl-CoA + Orthophosphate <=> Propanoyl phosphate + CoA (R00921, EC 2.3.1.222, 2.3.1.8). Catalysed by phosphate acetyltransferase: pta; phosphate propanoyltransferase: CH47_2086.
Propanoyl-CoA <=> (S)-Methylmalonyl-CoA. (S)-Methylmalonyl-CoA <=> Propanoyl-CoA + CO2 (R00923, EC 4.1.1.-). Catalysed by methylmalonyl-CoA decarboxylase: CH47_1328.
Propanoyl-CoA <=> 2-Methylacetoacetyl-CoA. Propanoyl-CoA + Acetyl-CoA <=> CoA + 2-Methylacetoacetyl-CoA (R00927, EC 2.3.1.16). Catalysed by acetyl-CoA acyltransferase: fadA, fadI.
Propanoyl-CoA <=> Succinyl-CoA. Propanoyl-CoA + Succinate <=> Succinyl-CoA + Propanoate (R11773, EC 2.8.3.27). Catalysed by propionyl-CoA:succinyl-CoA transferase: CH47_1326.
2,5-Dichloro-4-oxohex-2-enedioate <=> 2,5-Dichloro-carboxymethylenebut-2-en-4-olide. 2,5-Dichloro-carboxymethylenebut-2-en-4-olide + H2O <=> 2,5-Dichloro-4-oxohex-2-enedioate (R06835, EC 3.1.1.45). Catalysed by carboxymethylenebutenolidase: CH47_3235.
Fumarate <=> L-Aspartate. L-Aspartate <=> Fumarate + Ammonia (R00490, EC 4.3.1.1). Catalysed by aspartate ammonia-lyase: aspA (CH47_3123).
L-Glutamate <=> L-Glutamine. L-Glutamine + H2O <=> L-Glutamate + Ammonia (R00256, EC 3.5.1.2, 6.3.5.5). Catalysed by glutaminase: glsA (CH47_112), glsA (CH47_1847), glsA (CH47_4108); carbamoyl-phosphate synthase large subunit: carB; carbamoyl-phosphate synthase small subunit: carA.
2-Oxoglutaramate <=> 2-Oxoglutarate. 2-Oxoglutaramate + H2O <=> 2-Oxoglutarate + Ammonia (R00269, EC 3.5.1.3). Catalysed by omega-amidase: CH47_2603.
L-Glutamate <=> D-Glutamate (R00260, EC 5.1.1.3). Catalysed by glutamate racemase: murI (CH47_3358).
2-Oxoglutarate <=> L-Glutamate. 2 L-Glutamate + NADP+ <=> L-Glutamine + 2-Oxoglutarate + NADPH + H+ (R00114, EC 1.4.1.13). Catalysed by glutamate synthase (NADPH) large chain: CH47_4062; glutamate synthase (NADPH) small chain: gltD.
L-Glutamate <=> (S)-1-Pyrroline-5-carboxylate. (S)-1-Pyrroline-5-carboxylate + NAD+ + 2 H2O <=> L-Glutamate + NADH + H+ (R00707, EC 1.2.1.88). Catalysed by RHH-type transcriptional regulator, proline utilization regulon repressor / proline dehydrogenase / delta 1-pyrroline-5-carboxylate dehydrogenase: putA.
Glyoxylate <=> Glycolate. Glycolate + NADP+ <=> Glyoxylate + NADPH + H+ (R00465, EC 1.1.1.79). Catalysed by glyoxylate/hydroxypyruvate/2-ketogluconate reductase: ghrB; glyoxylate/hydroxypyruvate reductase: ghrA.
(4R)-4-Hydroxy-2-oxoglutarate <=> L-erythro-4-Hydroxyglutamate. L-erythro-4-Hydroxyglutamate + 2-Oxoglutarate <=> (4R)-4-Hydroxy-2-oxoglutarate + L-Glutamate (R05052, EC 2.6.1.1). Catalysed by aspartate aminotransferase: aspC.
L-erythro-4-Hydroxyglutamate <=> L-1-Pyrroline-3-hydroxy-5-carboxylate. L-1-Pyrroline-3-hydroxy-5-carboxylate + NAD+ + 2 H2O <=> L-erythro-4-Hydroxyglutamate + NADH + H+ (R04444, EC 1.2.1.88). Catalysed by RHH-type transcriptional regulator, proline utilization regulon repressor / proline dehydrogenase / delta 1-pyrroline-5-carboxylate dehydrogenase: putA.
L-erythro-4-Hydroxyglutamate <=> L-1-Pyrroline-3-hydroxy-5-carboxylate. L-1-Pyrroline-3-hydroxy-5-carboxylate + NADP+ + 2 H2O <=> L-erythro-4-Hydroxyglutamate + NADPH + H+ (R04445, EC 1.2.1.88). Catalysed by RHH-type transcriptional regulator, proline utilization regulon repressor / proline dehydrogenase / delta 1-pyrroline-5-carboxylate dehydrogenase: putA.
L-erythro-4-Hydroxyglutamate <=> L-4-Hydroxyglutamate semialdehyde. L-erythro-4-Hydroxyglutamate + NADH + H+ <=> L-4-Hydroxyglutamate semialdehyde + NAD+ + H2O (R05051, EC 1.2.1.88). Catalysed by RHH-type transcriptional regulator, proline utilization regulon repressor / proline dehydrogenase / delta 1-pyrroline-5-carboxylate dehydrogenase: putA.
Pyridoxine <=> Pyridoxine phosphate. ATP + Pyridoxine <=> ADP + Pyridoxine phosphate (R01909, EC 2.7.1.35). Catalysed by pyridoxine kinase: CH47_1570.
Pyridoxine <=> Pyridoxine phosphate. Pyridoxine + Orthophosphate <=> Pyridoxine phosphate + H2O (R01911, EC 3.1.3.74). Catalysed by sugar-phosphatase / pyridoxal phosphatase: CH47_3275.
Glycine <=> L-2-Amino-3-oxobutanoic acid. Acetyl-CoA + Glycine <=> CoA + L-2-Amino-3-oxobutanoic acid (R00371, EC 2.3.1.29). Catalysed by glycine C-acetyltransferase: kbl (CH47_3423).
Glycine <=> L-Threonine. L-Threonine <=> Glycine + Acetaldehyde (R00751, EC 4.1.2.48). Catalysed by threonine aldolase: ltaE (CH47_954).
L-Threonine <=> L-2-Amino-3-oxobutanoic acid. L-Threonine + NAD+ <=> L-2-Amino-3-oxobutanoic acid + NADH + H+ (R01465, EC 1.1.1.103). Catalysed by threonine 3-dehydrogenase: tdh (CH47_3422).
Ammonia <=> Hydroxylamine. Ammonia + NAD+ + H2O <=> Hydroxylamine + NADH + H+ (R00143, EC 1.7.99.1). Catalysed by hydroxylamine reductase: hcp (CH47_958).
Acetate <=> Acetyl adenylate. ATP + Acetate <=> Diphosphate + Acetyl adenylate (R00316, EC 6.2.1.1). Catalysed by acetyl-CoA synthetase: acs.
Acetyl adenylate <=> Acetyl-CoA. Acetyl adenylate + CoA <=> AMP + Acetyl-CoA (R00236, EC 6.2.1.1). Catalysed by acetyl-CoA synthetase: acs.
Methylphosphonate <=> alpha-D-Ribose 1-methylphosphonate 5-triphosphate. ATP + Methylphosphonate <=> alpha-D-Ribose 1-methylphosphonate 5-triphosphate + Adenine (R10185, EC 2.7.8.37). Catalysed by alpha-D-ribose 1-methylphosphonate 5-triphosphate synthase subunit PhnL: phnL (CH47_3004); alpha-D-ribose 1-methylphosphonate 5-triphosphate synthase subunit PhnI: CH47_3001; alpha-D-ribose 1-methylphosphonate 5-triphosphate synthase subunit PhnH: phnH (CH47_3000); alpha-D-ribose 1-methylphosphonate 5-triphosphate synthase subunit PhnG: phnG (CH47_2999).
alpha-D-Ribose 1-methylphosphonate 5-triphosphate <=> alpha-D-Ribose 1-methylphosphonate 5-phosphate. alpha-D-Ribose 1-methylphosphonate 5-triphosphate + H2O <=> alpha-D-Ribose 1-methylphosphonate 5-phosphate + Diphosphate (R10186, EC 3.6.1.63). Catalysed by alpha-D-ribose 1-methylphosphonate 5-triphosphate diphosphatase: phnM (CH47_3005).
